One subsystem of filtered-Reactions.tbl (DriesClose/Validation-PaRMMoSaHN), a genome-scale metabolic model of an organism or community that the file does not name: 43 reactions and 3 genes.

1. Succinyl-CoA:acetyl-CoA C-acyltransferase, EC 2.3.1.9, 2.3.1.16
   CoA + 3-Oxoadipyl-CoA → Acetyl-CoA + Succinyl-CoA  (cytosol)
   Genes: OCPOBL_18985
   KEGG R00829; MetaNetX MNXR94967

2. Acetyl-CoA:acetyl-CoA C-acetyltransferase, EC 2.3.1.16, 2.3.1.9
   2 Acetyl-CoA ⇌ CoA + Acetoacetyl-CoA  (cytosol)
   Genes: OCPOBL_18985
   KEGG R00238; MetaNetX MNXR95194

3. (S)-3-Hydroxybutanoyl-CoA:NAD+ oxidoreductase, EC 1.1.1.35
   NAD + (S)-3-Hydroxybutyryl-CoA ⇌ H+ + NADH + Acetoacetyl-CoA  (cytosol)
   Genes: OCPOBL_18975
   KEGG R01975; MetaNetX MNXR100541

4. acetyl-CoA:propanoyl-CoA 2-C-acetyltransferase, EC 2.3.1.9, 2.3.1.16
   Acetyl-CoA + Propionyl-CoA ⇌ CoA + 2-Methylacetoacetyl-CoA  (cytosol)
   Genes: OCPOBL_18985
   KEGG R00927; MetaNetX MNXR95195

5. butanoyl-CoA:acetyl-CoA C-butanoyltransferase, EC 2.3.1.9, 2.3.1.16
   Acetyl-CoA + Butyryl-CoA ⇌ CoA + 3-Oxohexanoyl-CoA  (cytosol)
   Genes: OCPOBL_18985
   KEGG R01177; MetaNetX MNXR95196

6. (S)-Hydroxyhexanoyl-CoA:NAD+ oxidoreductase, EC 1.1.1.35
   NAD + (S)-Hydroxyhexanoyl-CoA ⇌ H+ + NADH + 3-Oxohexanoyl-CoA  (cytosol)
   Genes: OCPOBL_18975
   KEGG R04748; MetaNetX MNXR100543

7. Octanoyl-CoA:acetyl-CoA C-acyltransferase, EC 2.3.1.9, 2.3.1.16
   Acetyl-CoA + Octanoyl-CoA ⇌ CoA + 3-Oxodecanoyl-CoA  (cytosol)
   Genes: OCPOBL_18985
   KEGG R03778; MetaNetX MNXR95198

8. (S)-Hydroxydecanoyl-CoA:NAD+ oxidoreductase, EC 1.1.1.35
   NAD + (S)-Hydroxydecanoyl-CoA ⇌ H+ + NADH + 3-Oxodecanoyl-CoA  (cytosol)
   Genes: OCPOBL_18975
   KEGG R04743; MetaNetX MNXR100545

9. myristoyl-CoA:acetylCoA C-myristoyltransferase, EC 2.3.1.9, 2.3.1.16
   Acetyl-CoA + Myristoyl-CoA ⇌ CoA + 3-Oxopalmitoyl-CoA  (cytosol)
   Genes: OCPOBL_18985
   KEGG R03991; MetaNetX MNXR95203

10. (S)-3-Hydroxyhexadecanoyl-CoA:NAD+ oxidoreductase, EC 1.1.1.35
   NAD + (S)-3-Hydroxyhexadecanoyl-CoA ⇌ H+ + NADH + 3-Oxopalmitoyl-CoA  (cytosol)
   Genes: OCPOBL_18975
   KEGG R04737; MetaNetX MNXR100548

11. Decanoyl-CoA:acetyl-CoA C-acyltransferase, EC 2.3.1.9, 2.3.1.16
   Acetyl-CoA + Decanoyl-CoA ⇌ CoA + 3-Oxododecanoyl-CoA  (cytosol)
   Genes: OCPOBL_18985
   KEGG R04742; MetaNetX MNXR95200

12. (S)-3-Hydroxydodecanoyl-CoA:NAD+ oxidoreductase, EC 1.1.1.35
   NAD + (S)-3-Hydroxydodecanoyl-CoA ⇌ H+ + NADH + 3-Oxododecanoyl-CoA  (cytosol)
   Genes: OCPOBL_18975
   KEGG R04741; MetaNetX MNXR100546

13. Hexanoyl-CoA:acetyl-CoA C-acyltransferase, EC 2.3.1.9, 2.3.1.16
   Acetyl-CoA + Hexanoyl-CoA ⇌ CoA + 3-Oxooctanoyl-CoA  (cytosol)
   Genes: OCPOBL_18985
   KEGG R04747; MetaNetX MNXR109092

14. (S)-Hydroxyoctanoyl-CoA:NAD+ oxidoreductase, EC 1.1.1.35
   NAD + (S)-Hydroxyoctanoyl-CoA ⇌ H+ + NADH + 3-Oxooctanoyl-CoA  (cytosol)
   Genes: OCPOBL_18975
   KEGG R04745; MetaNetX MNXR100544

15. rxn03796, EC 2.3.1.9, 2.3.1.16
   CoA + Benzoyl acetyl-CoA ⇌ H+ + Acetyl-CoA + Benzoyl-CoA  (cytosol)
   Genes: OCPOBL_18985
   KEGG R05506; MetaNetX MNXR109642

16. Acyl-CoA:acetyl-CoA C-acyltransferase, EC 2.3.1.9, 2.3.1.16
   Acetyl-CoA + Acyl-CoA ⇌ CoA + 3-Oxoacyl-CoA  (cytosol)
   Genes: OCPOBL_18985
   KEGG R00391; MetaNetX MNXR100928

17. (3S)-3-Hydroxyacyl-CoA:NAD+ oxidoreductase, EC 1.1.1.35
   NAD + (S)-3-Hydroxyacyl-CoA ⇌ H+ + NADH + 3-Oxoacyl-CoA  (cytosol)
   Genes: OCPOBL_18975
   KEGG R01778; MetaNetX MNXR100551

18. Lauroyl-CoA:acetyl-CoA C-acyltransferase, EC 2.3.1.9, 2.3.1.16
   Acetyl-CoA + Lauroyl-CoA ⇌ CoA + 3-Oxotetradecanoyl-CoA  (cytosol)
   Genes: OCPOBL_18985
   KEGG R03858; MetaNetX MNXR95201

19. (S)-3-Hydroxytetradecanoyl-CoA:NAD+ oxidoreductase, EC 1.1.1.35
   H+ + NADH + 3-Oxotetradecanoyl-CoA → NAD + (S)-3-Hydroxytetradecanoyl-CoA  (cytosol)
   Genes: OCPOBL_18975
   KEGG R04739; MetaNetX MNXR100547

20. rxn07681, EC 2.3.1.9, 2.3.1.16
   Acetyl-CoA + OPC6-CoA ⇌ CoA + 3-Oxo-OPC8-CoA  (cytosol)
   Genes: OCPOBL_18985
   KEGG R07891; MetaNetX MNXR111474

21. rxn07680, EC 1.1.1.35
   NAD + 3-Hydroxy-OPC8-CoA ⇌ H+ + NADH + 3-Oxo-OPC8-CoA  (cytosol)
   Genes: OCPOBL_18975
   KEGG R07890; MetaNetX MNXR111473

22. rxn07685, EC 2.3.1.9, 2.3.1.16
   Acetyl-CoA + OPC4-CoA ⇌ CoA + 3-Oxo-OPC6-CoA  (cytosol)
   Genes: OCPOBL_18985
   KEGG R07895; MetaNetX MNXR111478

23. rxn07684, EC 1.1.1.35
   NAD + 3-Hydroxy-OPC6-CoA ⇌ H+ + NADH + 3-Oxo-OPC6-CoA  (cytosol)
   Genes: OCPOBL_18975
   KEGG R07894; MetaNetX MNXR111477

24. rxn07689, EC 2.3.1.9, 2.3.1.16
   Acetyl-CoA + (+)-7-Isojasmonic acid CoA ⇌ CoA + 3-Oxo-OPC4-CoA  (cytosol)
   Genes: OCPOBL_18985
   KEGG R07899; MetaNetX MNXR111482

25. rxn07688, EC 1.1.1.35
   NAD + 3-Hydroxy-OPC4-CoA ⇌ H+ + NADH + 3-Oxo-OPC4-CoA  (cytosol)
   Genes: OCPOBL_18975
   KEGG R07898; MetaNetX MNXR111481

26. rxn07727, EC 2.3.1.9, 2.3.1.16
   Acetyl-CoA + (4Z,7Z,10Z,13Z,16Z,19Z)-Docosahexaenoyl-CoA ⇌ CoA + (6Z,9Z,12Z,15Z,18Z,21Z)-3-Oxotetracosahexa-6,9,12,15,18,21-enoyl-CoA  (cytosol)
   Genes: OCPOBL_18985
   KEGG R07937; MetaNetX MNXR111520

27. rxn07743, EC 2.3.1.9, 2.3.1.16
   Acetyl-CoA + (4Z,7Z,10Z,13Z,16Z)-Docosapentaenoyl-CoA ⇌ CoA + (6Z,9Z,12Z,15Z,18Z)-3-Oxotetracosapenta-6,9,12,15,18-enoyl-CoA  (cytosol)
   Genes: OCPOBL_18985
   KEGG R07953; MetaNetX MNXR111536

28. 7-methyl-3-oxo-6-octenoyl-CoA:acetyl-CoA C-acyltransferase, EC 2.3.1.9, 2.3.1.16
   CoA + 7-Methyl-3-oxo-6-octenoyl-CoA ⇌ Acetyl-CoA + 5-Methylhex-4-enoyl-CoA  (cytosol)
   Genes: OCPOBL_18985
   KEGG R08091; MetaNetX MNXR111670

29. 3-methylcrotonyl-CoA:acetyl-CoA C-acyltransferase, EC 2.3.1.9, 2.3.1.16
   CoA + 5-Methyl-3-oxo-4-hexenoyl-CoA ⇌ H+ + Acetyl-CoA + Dimethylacryloyl-CoA  (cytosol)
   Genes: OCPOBL_18985
   KEGG R08095; MetaNetX MNXR111674

30. Butanoyl-CoA:oxygen 2-oxidoreductase, EC 1.3.8.1
   Crotonyl-CoA + FADH2 → H+ + Butyryl-CoA + FAD  (cytosol)
   Genes: OCPOBL_18970
   KEGG R01175; MetaNetX MNXR95302

31. 2-Methylpropanoyl-CoA:oxygen 2,3-oxidoreductase, EC 1.3.8.1
   O2 + 2 Isobutyryl-CoA → 2 H2O + 2 Methacrylyl-CoA  (cytosol)
   Genes: OCPOBL_18970

32. (S)-2-methylbutanoyl-CoA:oxygen 2,3-oxidoreductase, EC 1.3.8.1
   O2 + 2 2-Methylbutyryl-CoA → 2 H2O + 2 Tiglyl-CoA  (cytosol)
   Genes: OCPOBL_18970

33. Hexanoyl-CoA:(acceptor) 2,3-oxidoreductase, EC 1.3.8.1
   H+ + FAD + Hexanoyl-CoA ⇌ FADH2 + (2E)-Hexenoyl-CoA  (cytosol)
   Genes: OCPOBL_18970
   KEGG R04751; MetaNetX MNXR109093

34. 3alpha,7alpha,24-trihydroxy-5beta-cholestanoyl-CoA:NAD+ oxidoreductase, EC 1.1.1.35
   NAD + 3alpha,7alpha,24-Trihydroxy-5beta-cholestanoyl-CoA ⇌ H+ + NADH + 3alpha,7alpha-Dihydroxy-5beta-24-oxocholestanoyl-CoA  (cytosol)
   Genes: OCPOBL_18975
   KEGG R04810; MetaNetX MNXR109134

35. acetyl-CoA C-acyltransferase, putative / 3-ketoacyl-CoA thiolase, putative, EC 2.3.1.9, 2.3.1.16
   CoA + 3alpha,7alpha-Dihydroxy-5beta-24-oxocholestanoyl-CoA → Propionyl-CoA + Chenodeoxyglycocholoyl-CoA  (cytosol)
   Genes: OCPOBL_18985

36. 3alpha,7alpha,12alpha,24-tetrahydroxy-5beta-cholestanoyl-CoA:NAD+ oxidoreductase, EC 1.1.1.35
   NAD + 3alpha,7alpha,12alpha,24-Tetrahydroxy-5beta-cholestanoyl-CoA ⇌ H+ + NADH + 3alpha,7alpha,12alpha-Trihydroxy-5beta-24-oxocholestanoyl-CoA  (cytosol)
   Genes: OCPOBL_18975
   KEGG R04812; MetaNetX MNXR109136

37. 3alpha,7alpha,12alpha,24-tetrahydroxy-5beta-cholestanoyl-CoA:NAD+ oxidoreductase, EC 1.1.1.35
   NAD + (24R,25R)-3alpha,7alpha,12alpha,24-Tetrahydroxy-5beta-cholestan-26- oyl-CoA ⇌ H+ + NADH + 3alpha,7alpha,12alpha-Trihydroxy-5beta-24-oxocholestanoyl-CoA  (cytosol)
   Genes: OCPOBL_18975

38. (3S)-3-Hydroxyacyl-CoA:NAD+ oxidoreductase, EC 1.1.1.35
   NAD + (Hydroxymethylphenyl)succinyl-CoA ⇌ H+ + NADH + Benzoylsuccinyl-CoA  (cytosol)
   Genes: OCPOBL_18975
   KEGG R05575; MetaNetX MNXR109693

39. (S)-3-hydroxyacyl-CoA:NAD+ oxidoreductase, EC 1.1.1.35
   H+ + NADH + 3-Oxoadipyl-CoA → NAD + (3S)-3-Hydroxyadipyl-CoA  (cytosol)
   Genes: OCPOBL_18975
   KEGG R06941; MetaNetX MNXR100555

40. 3-hydroxy-5-methylhex-4-enoyl-CoA:NAD+ oxidoreductase, EC 1.1.1.35
   NAD + 3-Hydroxy-5-methylhex-4-enoyl-CoA ⇌ H+ + NADH + 5-Methyl-3-oxo-4-hexenoyl-CoA  (cytosol)
   Genes: OCPOBL_18975
   KEGG R08094; MetaNetX MNXR111673

41. 3-hydroxyacyl-CoA dehydrogenase (3-oxooctadecanoyl-CoA), EC 1.1.1.35
   NAD + (S)-3-Hydroxyoctadecanoyl-CoA → H+ + NADH + 3-Oxostearoyl-CoA  (cytosol)
   Genes: OCPOBL_18975

42. 3-ketoacyl-CoA thiolase, EC 2.3.1.9, 2.3.1.16
   CoA + 3-Oxostearoyl-CoA → H+ + Acetyl-CoA + Palmitoyl-CoA  (cytosol)
   Genes: OCPOBL_18985

43. 3-Hydroxy-2-methylpropanoate:NAD+ oxidoreductase, EC 1.1.1.35
   NAD + (2R)-3-hydroxy-2-methylpropanoate ⇌ H+ + NADH + (2S)-2-methyl-3-oxopropanoate  (cytosol)
   Genes: OCPOBL_18975

Subsystem: oleate beta-oxidation